Fatty acid synthesis in an organism or community that the file does not name
Subsystem of GCF_001425485 (apachecolab/GEM-Generation-Pipeline), a genome-scale metabolic model of an organism or community that the file does not name. It holds 4 reactions and 6 genes.
The model file names no subsystems; reactions are grouped by the subsystem or pathway that their identifiers have in BiGG, VMH, KEGG or MetaCyc, so a group may be only a fragment of its pathway.

reaction | equation | compartment | EC | gene rule | PMID
Fatty acid biosynthesis (n-C14:1) | Dodecanoyl-ACP (n-C12:0ACP) + 2 H+ + Malonyl-[acyl-carrier protein] + NADPH => Acyl carrier protein + CO2 + H2O + NADP+ + Cis-tetradec-7-enoyl-[acyl-carrier protein] (n-C14:1) | cytosol | - | (WP_056690350.1 and WP_056699966.1) or (WP_056694556.1 and WP_056699966.1) | -
B-ketoacyl synthetase (octadecanoate) | Acetyl-CoA + 23 H+ + 8 Malonyl CoA + 16 NADPH => 8 CO2 + 9 CoA + 7 H2O + 16 NADP+ + Octadecanoate (n-C18:0) | cytosol | 2.3.1.41 | (WP_056690347.1 and WP_056690350.1 and WP_056690356.1) or (WP_056690347.1 and WP_056690350.1 and WP_056690356.1 and WP_056694872.1) | -
B-ketoacyl synthetase (n-C18:1) | Acetyl-CoA + 22 H+ + 8 Malonyl CoA + 15 NADPH => 8 CO2 + 9 CoA + 7 H2O + 15 NADP+ + Octadecenoate (n-C18:1) | cytosol | - | (WP_056690347.1 and WP_056690350.1 and WP_056690356.1) or (WP_056690347.1 and WP_056690350.1 and WP_056690356.1 and WP_056694872.1) | -
B-ketoacyl synthetase (n-C16:1) | Acetyl-CoA + 19 H+ + 7 Malonyl CoA + 13 NADPH => 7 CO2 + 8 CoA + 6 H2O + Hexadecenoate (n-C16:1) + 13 NADP+ | cytosol | - | (WP_056690347.1 and WP_056690350.1 and WP_056690356.1) or (WP_056690347.1 and WP_056690350.1 and WP_056690356.1 and WP_056694872.1) | -